Pathway: Metabolic pathways - Mesorhizobium sp. WSM1497 (part 8 of 10)
KEGG pathway mesw01100
Organism: Mesorhizobium sp. WSM1497 (Prokaryotes > Bacteria > Alphaproteobacteria > Mesorhizobium)
Genes are placed on KEGG's reference pathway by orthology. The organism may not use every step.

[Further reactions]
  Hypoxanthine <=> Adenine. Adenine + H2O <=> Hypoxanthine + Ammonia (R01244, EC 3.5.4.2). Catalysed by adenine deaminase: A9K65_018970.
  Hypoxanthine <=> Deoxyinosine. Deoxyinosine + Orthophosphate <=> Hypoxanthine + 2-Deoxy-D-ribose 1-phosphate (R02748, EC 2.4.2.1). Catalysed by purine-nucleoside phosphorylase: A9K65_009345; purine-nucleoside phosphorylase: A9K65_022715.
  IMP <=> Hypoxanthine. IMP + Diphosphate <=> Hypoxanthine + 5-Phospho-alpha-D-ribose 1-diphosphate (R01132, EC 2.4.2.8). Catalysed by hypoxanthine phosphoribosyltransferase: A9K65_007935.
  Dimethylallyl diphosphate <=> tRNA containing 6-isopentenyladenosine. Dimethylallyl diphosphate + tRNA adenine <=> Diphosphate + tRNA containing 6-isopentenyladenosine (R01122, EC 2.5.1.75). Catalysed by tRNA dimethylallyltransferase: A9K65_017495.
  3-Methyl-2-oxobutanoic acid <=> [Dihydrolipoyllysine-residue (2-methylpropanoyl)transferase] S-(2-methylpropanoyl)dihydrolipoyllysine. 3-Methyl-2-oxobutanoic acid + Enzyme N6-(lipoyl)lysine <=> [Dihydrolipoyllysine-residue (2-methylpropanoyl)transferase] S-(2-methylpropanoyl)dihydrolipoyllysine + CO2 (R01701, EC 1.2.4.4). Catalysed by 2-oxoisovalerate dehydrogenase E1 component subunit alpha: A9K65_004555; 2-oxoisovalerate dehydrogenase E1 component subunit beta: A9K65_004560; 2-oxoisovalerate dehydrogenase E1 component: A9K65_001285.
  2-Oxobutanoate <=> 2-(alpha-Hydroxypropyl)thiamine diphosphate. 2-Oxobutanoate + Thiamin diphosphate <=> 2-(alpha-Hydroxypropyl)thiamine diphosphate + CO2 (R10996, EC 1.2.4.4). Catalysed by 2-oxoisovalerate dehydrogenase E1 component subunit alpha: A9K65_004555; 2-oxoisovalerate dehydrogenase E1 component subunit beta: A9K65_004560; 2-oxoisovalerate dehydrogenase E1 component: A9K65_001285.
  2-(alpha-Hydroxypropyl)thiamine diphosphate <=> Enzyme N6-(S-propyldihydrolipoyl)lysine. 2-(alpha-Hydroxypropyl)thiamine diphosphate + Enzyme N6-(lipoyl)lysine <=> Enzyme N6-(S-propyldihydrolipoyl)lysine + Thiamin diphosphate (R10997, EC 1.2.4.4). Catalysed by 2-oxoisovalerate dehydrogenase E1 component subunit alpha: A9K65_004555; 2-oxoisovalerate dehydrogenase E1 component subunit beta: A9K65_004560; 2-oxoisovalerate dehydrogenase E1 component: A9K65_001285.
  (S)-3-Methyl-2-oxopentanoic acid <=> [Dihydrolipoyllysine-residue (2-methylpropanoyl)transferase] S-(2-methylbutanoyl)dihydrolipoyllysine. (S)-3-Methyl-2-oxopentanoic acid + Enzyme N6-(lipoyl)lysine <=> [Dihydrolipoyllysine-residue (2-methylpropanoyl)transferase] S-(2-methylbutanoyl)dihydrolipoyllysine + CO2 (R04225, EC 1.2.4.4). Catalysed by 2-oxoisovalerate dehydrogenase E1 component subunit alpha: A9K65_004555; 2-oxoisovalerate dehydrogenase E1 component subunit beta: A9K65_004560; 2-oxoisovalerate dehydrogenase E1 component: A9K65_001285.
  (S)-2-Methylbutanoyl-CoA <=> [Dihydrolipoyllysine-residue (2-methylpropanoyl)transferase] S-(2-methylbutanoyl)dihydrolipoyllysine. (S)-2-Methylbutanoyl-CoA + Enzyme N6-(dihydrolipoyl)lysine <=> CoA + [Dihydrolipoyllysine-residue (2-methylpropanoyl)transferase] S-(2-methylbutanoyl)dihydrolipoyllysine (R03174, EC 2.3.1.168). Catalysed by 2-oxoisovalerate dehydrogenase E2 component (dihydrolipoyl transacylase): A9K65_004565.
  alpha-D-Glucose <=> D-Fructose (R00878, EC 5.3.1.5). Catalysed by xylose isomerase: A9K65_002100, A9K65_006995.
  D-Fructose <=> D-Fructose 6-phosphate. ATP + D-Fructose <=> ADP + D-Fructose 6-phosphate (R00760, EC 2.7.1.4). Catalysed by fructokinase: A9K65_027215.
  D-Fructose 1-phosphate <=> Glycerone phosphate. D-Fructose 1-phosphate <=> Glycerone phosphate + D-Glyceraldehyde (R02568, EC 4.1.2.13). Catalysed by fructose-bisphosphate aldolase, class I: A9K65_007150; fructose-bisphosphate aldolase, class II: A9K65_023730, A9K65_028375; fructose-bisphosphate aldolase, class I: A9K65_028490.
  D-Mannose <=> D-Mannose 6-phosphate. Protein N(pi)-phospho-L-histidine + D-Mannose <=> Protein histidine + D-Mannose 6-phosphate (R02630, EC 2.7.1.191). Catalysed by mannose PTS system EIIA component: A9K65_002335.
  alpha-D-Glucose <=> beta-D-Glucose (R01602, EC 5.1.3.3). Catalysed by aldose 1-epimerase: A9K65_001515, A9K65_018515, A9K65_028565.
  beta-D-Glucose <=> beta-D-Glucose 6-phosphate. ATP + beta-D-Glucose <=> ADP + beta-D-Glucose 6-phosphate (R01600, EC 2.7.1.2). Catalysed by glucokinase: A9K65_003880; glucokinase: A9K65_028435.
  beta-D-Glucose <=> beta-D-Glucose 6-phosphate. Polyphosphate + beta-D-Glucose <=> Polyphosphate + beta-D-Glucose 6-phosphate (R02187, EC 2.7.1.63). Catalysed by polyphosphate glucokinase: A9K65_005480.
  alpha-D-Glucose <=> Dextrin. Dextrin + H2O <=> D-Glucose + Dextrin (R01791, EC 3.2.1.10, 3.2.1.3). Catalysed by glucoamylase: A9K65_005495; oligo-1,6-glucosidase: A9K65_013760.
  CTP <=> CMP. CTP + H2O <=> CMP + Diphosphate (R00515, EC 3.6.1.9, 3.6.1.-). Catalysed by nucleoside triphosphate diphosphatase: A9K65_019955; nucleoside triphosphate pyrophosphatase: A9K65_004480, A9K65_012405.
  CMP <=> Cytidine. CMP + H2O <=> Cytidine + Orthophosphate (R00511, EC 3.1.3.5). Catalysed by 5'-nucleotidase: A9K65_013765, A9K65_030790; 5'/3'-nucleotidase: A9K65_007550, A9K65_018855; 5'-nucleotidase / UDP-sugar diphosphatase: A9K65_009865.
  Cytidine <=> Uridine. Cytidine + H2O <=> Uridine + Ammonia (R01878, EC 3.5.4.5). Catalysed by cytidine deaminase: A9K65_009350.
  Uracil <=> Cytosine. Cytosine + H2O <=> Uracil + Ammonia (R00974, EC 3.5.4.1). Catalysed by cytosine/creatinine deaminase: A9K65_000780, A9K65_017990.
  Uracil <=> Pseudouridine 5'-phosphate. Uracil + D-Ribose 5-phosphate <=> Pseudouridine 5'-phosphate + H2O (R01055, EC 4.2.1.70). Catalysed by pseudouridylate synthase: A9K65_024225.
  CDP <=> CMP. ATP + CMP <=> ADP + CDP (R00512, EC 2.7.4.25). Catalysed by CMP/dCMP kinase: A9K65_001560.
  dCTP <=> dUTP. dCTP + H2O <=> dUTP + Ammonia (R02325, EC 3.5.4.13). Catalysed by dCTP deaminase: A9K65_032090.
  dUDP <=> dUMP. ATP + dUMP <=> ADP + dUDP (R02098, EC 2.7.4.9). Catalysed by dTMP kinase: A9K65_020355.
  dUMP <=> dCMP. dCMP + H2O <=> dUMP + Ammonia (R01663, EC 3.5.4.12). Catalysed by dCMP deaminase: A9K65_010810.
  L-Lysine <=> (3S)-3,6-Diaminohexanoate (R00461, EC 5.4.3.2). Catalysed by lysine 2,3-aminomutase: A9K65_015500.
  D-Proline <=> 1-Pyrroline-2-carboxylate. D-Proline + Oxygen <=> 1-Pyrroline-2-carboxylate + Hydrogen peroxide (R02894, EC 1.4.3.3). Catalysed by D-amino-acid oxidase: A9K65_013795.
  D-Lysine <=> 6-Amino-2-oxohexanoate. D-Lysine + 2-Oxo acid <=> 6-Amino-2-oxohexanoate + D-Amino acid (R02851, EC 2.6.1.21). Catalysed by D-alanine transaminase: A9K65_019940.
  L-Serine <=> D-Serine (R00589, EC 5.1.1.10). Catalysed by amino-acid racemase: A9K65_006080.
  L-Serine <=> Dehydroalanine. L-Serine <=> Dehydroalanine + H2O (R00590, EC 4.3.1.17). Catalysed by L-serine dehydratase: A9K65_022305.
  L-Serine <=> L-Cysteine. L-Serine + Hydrogen sulfide <=> L-Cysteine + H2O (R00891, EC 4.2.1.22). Catalysed by cystathionine beta-synthase: A9K65_004350.
  L-Serine <=> 5,10-Methylenetetrahydromethanopterin. L-Serine + 5,6,7,8-Tetrahydromethanopterin <=> 5,10-Methylenetetrahydromethanopterin + Glycine + H2O (R09099, EC 2.1.2.1). Catalysed by glycine hydroxymethyltransferase: glyA.
  D-Glycerate <=> 2-Hydroxy-3-oxopropanoate. D-Glycerate + NAD+ <=> 2-Hydroxy-3-oxopropanoate + NADH + H+ (R01745, EC 1.1.1.60). Catalysed by 2-hydroxy-3-oxopropionate reductase: A9K65_019375.
  D-Glycerate <=> 2-Hydroxy-3-oxopropanoate. D-Glycerate + NADP+ <=> 2-Hydroxy-3-oxopropanoate + NADPH + H+ (R01747, EC 1.1.1.60). Catalysed by 2-hydroxy-3-oxopropionate reductase: A9K65_019375.
  N-Acetyl-D-glucosamine <=> N-Acetyl-alpha-D-glucosamine 1-phosphate. N-Acetyl-D-glucosamine + ATP <=> N-Acetyl-alpha-D-glucosamine 1-phosphate + ADP (R08968, EC 2.7.1.162, 2.7.1.-). Catalysed by N-acetylmuramate 1-kinase: A9K65_002315.
  Chitobiose <=> N-Acetyl-D-glucosamine. Chitobiose + H2O <=> 2 N-Acetyl-D-glucosamine (R00022, EC 3.2.1.52). Catalysed by beta-N-acetylhexosaminidase: A9K65_018820.
  Uroporphyrinogen I <=> Coproporphyrinogen I. Uroporphyrinogen I <=> Coproporphyrinogen I + 4 CO2 (R04972, EC 4.1.1.37). Catalysed by uroporphyrinogen decarboxylase: A9K65_004495.
  Heme <=> Heme O. Heme + H2O + trans,trans-Farnesyl diphosphate <=> Heme O + Diphosphate (R07411, EC 2.5.1.141). Catalysed by heme o synthase: A9K65_027605.
  Heme O <=> Heme A. Heme O + H2O + 2 Acceptor <=> Heme A + 2 Reduced acceptor (R07412, EC 1.17.99.9). Catalysed by heme a synthase: A9K65_024540.
  Hydroxyproline <=> L-1-Pyrroline-3-hydroxy-5-carboxylate. Hydroxyproline + NAD+ <=> L-1-Pyrroline-3-hydroxy-5-carboxylate + NADH + H+ (R03291, EC 1.5.1.2). Catalysed by pyrroline-5-carboxylate reductase: A9K65_012550.
  Hydroxyproline <=> L-1-Pyrroline-3-hydroxy-5-carboxylate. Hydroxyproline + NADP+ <=> L-1-Pyrroline-3-hydroxy-5-carboxylate + NADPH + H+ (R03293, EC 1.5.1.2). Catalysed by pyrroline-5-carboxylate reductase: A9K65_012550.
  L-Proline <=> D-Proline (R01255, EC 5.1.1.4). Catalysed by proline racemase: A9K65_000850.
  alpha-D-Ribose 1-phosphate <=> D-Ribose 5-phosphate (R01057, EC 5.4.2.2, 5.4.2.7). Catalysed by phosphoglucomutase: A9K65_021035, A9K65_027165; phosphopentomutase: A9K65_032365; phosphomannomutase / phosphoglucomutase: A9K65_027095, A9K65_034860.
  UMP <=> UTP. UTP + H2O <=> UMP + Diphosphate (R00662, EC 3.6.1.9, 3.6.1.-). Catalysed by nucleoside triphosphate diphosphatase: A9K65_019955; nucleoside triphosphate pyrophosphatase: A9K65_004480, A9K65_012405.
  UMP <=> Uridine. UMP + H2O <=> Uridine + Orthophosphate (R00963, EC 3.1.3.5). Catalysed by 5'-nucleotidase: A9K65_013765, A9K65_030790; 5'/3'-nucleotidase: A9K65_007550, A9K65_018855; 5'-nucleotidase / UDP-sugar diphosphatase: A9K65_009865.
  UMP <=> Uracil. UMP + Diphosphate <=> Uracil + 5-Phospho-alpha-D-ribose 1-diphosphate (R00966, EC 2.4.2.9). Catalysed by uracil phosphoribosyltransferase: A9K65_009330.
  Riboflavin <=> FMN. FMN + H2O <=> Riboflavin + Orthophosphate (R00548, EC 3.1.3.2). Catalysed by acid phosphatase (class A): A9K65_011305.
  Thiamin diphosphate <=> Thiamin monophosphate. Thiamin diphosphate + H2O <=> Thiamin monophosphate + Orthophosphate (R00615, EC 3.6.1.-). Catalysed by ribosome biogenesis GTPase / thiamine phosphate phosphatase: A9K65_028515.
  Thiamin diphosphate <=> Thiamin triphosphate. Thiamin diphosphate + ADP <=> Thiamin triphosphate + AMP (R11319, EC 2.7.4.3). Catalysed by adenylate kinase: A9K65_019630.
  1-Phosphatidyl-D-myo-inositol <=> Inositol 1-phosphate. 1-Phosphatidyl-D-myo-inositol + H2O <=> Inositol 1-phosphate + 1,2-Diacyl-sn-glycerol (R03332, EC 3.1.4.3). Catalysed by phospholipase C: A9K65_013810.
  Inositol 1-phosphate <=> myo-Inositol. Inositol 1-phosphate + H2O <=> myo-Inositol + Orthophosphate (R01185, EC 3.1.3.25). Catalysed by myo-inositol-1(or 4)-monophosphatase: A9K65_006540, A9K65_025230.
  myo-Inositol <=> 2,4,6/3,5-Pentahydroxycyclohexanone. myo-Inositol + NAD+ <=> 2,4,6/3,5-Pentahydroxycyclohexanone + NADH + H+ (R01183, EC 1.1.1.18). Catalysed by myo-inositol 2-dehydrogenase / D-chiro-inositol 1-dehydrogenase: A9K65_002485.
  2,4,6/3,5-Pentahydroxycyclohexanone <=> 3D-3,5/4-Trihydroxycyclohexane-1,2-dione. 2,4,6/3,5-Pentahydroxycyclohexanone <=> 3D-3,5/4-Trihydroxycyclohexane-1,2-dione + H2O (R02782, EC 4.2.1.44). Catalysed by inosose dehydratase: A9K65_002535, A9K65_012980.
  3D-3,5/4-Trihydroxycyclohexane-1,2-dione <=> 5-Deoxy-D-glucuronate. 3D-3,5/4-Trihydroxycyclohexane-1,2-dione + H2O <=> 5-Deoxy-D-glucuronate (R08603, EC 3.7.1.22). Catalysed by 3D-(3,5/4)-trihydroxycyclohexane-1,2-dione acylhydrolase (decyclizing): A9K65_002530.
  5-Deoxy-D-glucuronate <=> 2-Deoxy-5-keto-D-gluconic acid (R08503, EC 5.3.1.30). Catalysed by 5-deoxy-glucuronate isomerase: A9K65_002545.
  Menaquinone <=> Menaquinol. Menaquinone + H+ + NADH <=> Menaquinol + NAD+ (R02964, EC 1.6.5.2). Catalysed by NAD(P)H dehydrogenase (quinone): A9K65_017610.
  4-Hydroxybenzoate <=> 3,4-Dihydroxybenzoate. 4-Hydroxybenzoate + Oxygen + NADPH + H+ <=> 3,4-Dihydroxybenzoate + NADP+ + H2O (R01298, EC 1.14.13.2). Catalysed by p-hydroxybenzoate 3-monooxygenase: A9K65_028530.
  2-Polyprenyl-6-methoxyphenol <=> 2-Polyprenyl-6-methoxy-1,4-benzoquinone. 2-Polyprenyl-6-methoxyphenol + Oxygen <=> 2-Polyprenyl-6-methoxy-1,4-benzoquinone + H2O (R08773, EC 1.14.13.-). Catalysed by 2-octaprenyl-6-methoxyphenol hydroxylase: A9K65_005320, A9K65_020495.
  2-Polyprenyl-6-methoxy-1,4-benzoquinone <=> 2-Polyprenyl-3-methyl-6-methoxy-1,4-benzoquinone. 2-Polyprenyl-6-methoxy-1,4-benzoquinone + S-Adenosyl-L-methionine <=> 2-Polyprenyl-3-methyl-6-methoxy-1,4-benzoquinone + S-Adenosyl-L-homocysteine (R08774). Catalysed by demethylmenaquinone methyltransferase / 2-methoxy-6-polyprenyl-1,4-benzoquinol methylase: A9K65_009320.
  Links Ubiquinol and Ubiquinone. 2 Ubiquinol + Oxygen + 4 H+ <=> 2 Ubiquinone + 2 H2O + 4 H+ (R11325, EC 7.1.1.7). Catalysed by cytochrome bd ubiquinol oxidase subunit I: A9K65_004240; cytochrome bd ubiquinol oxidase subunit II: A9K65_004245, A9K65_021005.
  Links Ubiquinol and Ubiquinone. 2 Ubiquinol + Oxygen + 8 H+ <=> 2 Ubiquinone + 2 H2O + 8 H+ (R11335, EC 7.1.1.3). Catalysed by cytochrome o ubiquinol oxidase subunit II: A9K65_019985, A9K65_033475; cytochrome o ubiquinol oxidase subunit I: A9K65_019980, A9K65_033480.
  meso-2,6-Diaminoheptanedioate <=> UDP-N-acetylmuramoyl-L-alanyl-gamma-D-glutamyl-meso-2,6-diaminopimelate. ATP + UDP-N-acetylmuramoyl-L-alanyl-D-glutamate + meso-2,6-Diaminoheptanedioate <=> ADP + Orthophosphate + UDP-N-acetylmuramoyl-L-alanyl-gamma-D-glutamyl-meso-2,6-diaminopimelate (R02788, EC 6.3.2.13). Catalysed by UDP-N-acetylmuramoyl-L-alanyl-D-glutamate--2,6-diaminopimelate ligase: A9K65_017050.
  UDP-N-acetylmuramoyl-L-alanyl-gamma-D-glutamyl-meso-2,6-diaminopimelate <=> UDP-N-acetylmuramoyl-L-alanyl-D-glutamyl-6-carboxy-L-lysyl-D-alanyl-D-alanine. ATP + UDP-N-acetylmuramoyl-L-alanyl-gamma-D-glutamyl-meso-2,6-diaminopimelate + D-Alanyl-D-alanine <=> ADP + Orthophosphate + UDP-N-acetylmuramoyl-L-alanyl-D-glutamyl-6-carboxy-L-lysyl-D-alanyl-D-alanine (R04617, EC 6.3.2.10). Catalysed by UDP-N-acetylmuramoyl-tripeptide--D-alanyl-D-alanine ligase: A9K65_017055.
  UDP-N-acetylmuramoyl-L-alanyl-D-glutamyl-6-carboxy-L-lysyl-D-alanyl-D-alanine <=> Undecaprenyl-diphospho-N-acetylmuramoyl-L-alanyl-D-glutamyl-meso-2,6-diaminopimeloyl-D-alanyl-D-alanine. UDP-N-acetylmuramoyl-L-alanyl-D-glutamyl-6-carboxy-L-lysyl-D-alanyl-D-alanine + di-trans,poly-cis-Undecaprenyl phosphate <=> UMP + Undecaprenyl-diphospho-N-acetylmuramoyl-L-alanyl-D-glutamyl-meso-2,6-diaminopimeloyl-D-alanyl-D-alanine (R05630, EC 2.7.8.13). Catalysed by phospho-N-acetylmuramoyl-pentapeptide-transferase: A9K65_017060.
  Undecaprenyl-diphospho-N-acetylmuramoyl-L-alanyl-D-glutamyl-meso-2,6-diaminopimeloyl-D-alanyl-D-alanine <=> Undecaprenyl-diphospho-N-acetylmuramoyl-(N-acetylglucosamine)-L-alanyl-D-glutamyl-meso-2,6-diaminopimeloyl-D-alanyl-D-alanine. Undecaprenyl-diphospho-N-acetylmuramoyl-L-alanyl-D-glutamyl-meso-2,6-diaminopimeloyl-D-alanyl-D-alanine + UDP-N-acetyl-alpha-D-glucosamine <=> Undecaprenyl-diphospho-N-acetylmuramoyl-(N-acetylglucosamine)-L-alanyl-D-glutamyl-meso-2,6-diaminopimeloyl-D-alanyl-D-alanine + UDP (R05032, EC 2.4.1.227). Catalysed by UDP-N-acetylglucosamine--N-acetylmuramyl-(pentapeptide) pyrophosphoryl-undecaprenol N-acetylglucosamine transferase: A9K65_017075.
  UDP-glucose <=> D-Glucose 1-phosphate. UDP-glucose + H2O <=> UMP + D-Glucose 1-phosphate (R00287, EC 3.6.1.9). Catalysed by nucleoside triphosphate diphosphatase: A9K65_019955.
  Sucrose <=> D-Glucose + D-Fructose. Sucrose + H2O <=> D-Fructose + D-Glucose (R00801, EC 3.2.1.10, 3.2.1.20). Catalysed by oligo-1,6-glucosidase: A9K65_013760; alpha-glucosidase: A9K65_001975, A9K65_013725, A9K65_013730, A9K65_027155.
  UDP-glucose <=> alpha,alpha'-Trehalose 6-phosphate. UDP-glucose + alpha-D-Glucose 6-phosphate <=> UDP + alpha,alpha'-Trehalose 6-phosphate (R02737, EC 2.4.1.15). Catalysed by trehalose 6-phosphate synthase: A9K65_016775.
  alpha,alpha'-Trehalose 6-phosphate <=> alpha,alpha-Trehalose. alpha,alpha'-Trehalose 6-phosphate + H2O <=> alpha,alpha-Trehalose + Orthophosphate (R02778, EC 3.1.3.12). Catalysed by trehalose 6-phosphate phosphatase: A9K65_016780.
  Cellulose <=> Cellodextrin. Cellulose + H2O <=> Cellulose + Cellodextrin (R11307, EC 3.2.1.4). Catalysed by endoglucanase: A9K65_006625.
  Cellodextrin <=> Cellobiose (R11308, EC 3.2.1.4). Catalysed by endoglucanase: A9K65_006625.
  D-Glucuronolactone <=> D-Glucarate. D-Glucuronolactone + NAD+ + 2 H2O <=> D-Glucarate + NADH + H+ (R02957, EC 1.2.1.3). Catalysed by aldehyde dehydrogenase (NAD+): A9K65_003530, A9K65_014930, A9K65_020830, A9K65_029450.
  D-Glucarate <=> 5-Dehydro-4-deoxy-D-glucarate. D-Glucarate <=> 5-Dehydro-4-deoxy-D-glucarate + H2O (R02752, EC 4.2.1.40). Catalysed by glucarate dehydratase: A9K65_028125.
  2,5-Dioxopentanoate <=> 2-Oxoglutarate. 2,5-Dioxopentanoate + NAD+ + H2O <=> 2-Oxoglutarate + NADH + H+ (R11768, EC 1.2.1.-). Catalysed by alpha-ketoglutaric semialdehyde dehydrogenase: A9K65_001370.
  5-Dehydro-4-deoxy-D-glucarate <=> 2-Hydroxy-3-oxopropanoate. 5-Dehydro-4-deoxy-D-glucarate <=> Pyruvate + 2-Hydroxy-3-oxopropanoate (R02754, EC 4.1.2.20). Catalysed by 2-dehydro-3-deoxyglucarate aldolase: A9K65_033070.
  D-Glucarate <=> 2-Dehydro-3-deoxy-D-glucarate. D-Glucarate <=> 2-Dehydro-3-deoxy-D-glucarate + H2O (R08056, EC 4.2.1.40). Catalysed by glucarate dehydratase: A9K65_028125.
  3-Dehydro-L-gulonate <=> 3-Dehydro-L-gulonate 6-phosphate. 3-Dehydro-L-gulonate + ATP <=> 3-Dehydro-L-gulonate 6-phosphate + ADP (R07127, EC 2.7.1.53). Catalysed by L-xylulokinase: A9K65_008580, A9K65_029130.
  L-Xylulose <=> L-Xylulose 5-phosphate. ATP + L-Xylulose <=> ADP + L-Xylulose 5-phosphate (R01901, EC 2.7.1.53). Catalysed by L-xylulokinase: A9K65_008580, A9K65_029130.
  L-Arabinonate <=> 2-Dehydro-3-deoxy-L-arabinonate. L-Arabinonate <=> 2-Dehydro-3-deoxy-L-arabinonate + H2O (R02522, EC 4.2.1.25). Catalysed by L-arabonate dehydrase: A9K65_001505, A9K65_028575.
  O-Succinyl-L-homoserine <=> L-Homocysteine. O-Succinyl-L-homoserine + Hydrogen sulfide <=> L-Homocysteine + Succinate (R01288, EC 2.5.1.-). Catalysed by O-succinylhomoserine sulfhydrylase: A9K65_032095.
  Indole-3-acetaldehyde <=> Indole-3-acetate. Indole-3-acetaldehyde + NAD+ + H2O <=> Indole-3-acetate + NADH + H+ (R02678, EC 1.2.1.3). Catalysed by aldehyde dehydrogenase (NAD+): A9K65_003530, A9K65_014930, A9K65_020830, A9K65_029450.
  (Indol-3-yl)acetamide <=> Indole-3-acetate. (Indol-3-yl)acetamide + H2O <=> Indole-3-acetate + Ammonia (R03096, EC 3.5.1.4). Catalysed by amidase: A9K65_003125, A9K65_004655, A9K65_009180, A9K65_009985, A9K65_014695, A9K65_019250.
  (Indol-3-yl)acetamide <=> 3-Indoleacetonitrile. (Indol-3-yl)acetamide <=> 3-Indoleacetonitrile + H2O (R04020, EC 4.2.1.84). Catalysed by nitrile hydratase subunit alpha: A9K65_017575; nitrile hydratase subunit beta: A9K65_017580.
  3-Oxoadipate <=> 2-Maleylacetate. 3-Oxoadipate + NAD+ <=> 2-Maleylacetate + NADH + H+ (R02988, EC 1.3.1.32). Catalysed by maleylacetate reductase: A9K65_029220.
  3-Oxoadipate <=> 2-Maleylacetate. 3-Oxoadipate + NADP+ <=> 2-Maleylacetate + NADPH + H+ (R02989, EC 1.3.1.32). Catalysed by maleylacetate reductase: A9K65_029220.
  L-Formylkynurenine <=> Formylanthranilate. L-Formylkynurenine + H2O <=> Formylanthranilate + L-Alanine (R03936, EC 3.7.1.3). Catalysed by kynureninase: A9K65_022120.
  Formylanthranilate <=> Anthranilate. Formylanthranilate + H2O <=> Formate + Anthranilate (R00988, EC 3.5.1.9). Catalysed by arylformamidase: A9K65_022105, A9K65_029415.
  Anthranilate <=> L-Kynurenine. L-Kynurenine + H2O <=> Anthranilate + L-Alanine (R00987, EC 3.7.1.3). Catalysed by kynureninase: A9K65_022120.
  3-Hydroxyanthranilate <=> Cinnavalininate. 2 3-Hydroxyanthranilate + 4 Oxygen <=> Cinnavalininate + 2 Superoxide + 2 Hydrogen peroxide + 2 H+ (R02670, EC 1.11.1.21, 1.11.1.6). Catalysed by catalase: A9K65_029805; catalase-peroxidase: A9K65_012105.
  Nicotinate D-ribonucleotide <=> Nicotinate. Nicotinate D-ribonucleotide + Diphosphate + ADP + Orthophosphate <=> Nicotinate + 5-Phospho-alpha-D-ribose 1-diphosphate + ATP + H2O + H+ (R01724, EC 6.3.4.21). Catalysed by nicotinate phosphoribosyltransferase: A9K65_002875.
  Nicotinate <=> Nicotinamide. Nicotinamide + H2O <=> Nicotinate + Ammonia (R01268, EC 3.5.1.19). Catalysed by nicotinamidase/pyrazinamidase: A9K65_002915.
  Nicotinate D-ribonucleotide <=> Deamino-NAD+. Deamino-NAD+ + H2O <=> AMP + Nicotinate D-ribonucleotide (R03004, EC 3.6.1.22, 3.6.1.9). Catalysed by NAD+ diphosphatase: A9K65_000310; nucleoside triphosphate diphosphatase: A9K65_019955.
  Nicotinate D-ribonucleotide <=> Nicotinate D-ribonucleoside. Nicotinate D-ribonucleotide + H2O <=> Nicotinate D-ribonucleoside + Orthophosphate (R03346, EC 3.1.3.5). Catalysed by 5'-nucleotidase: A9K65_013765, A9K65_030790; 5'/3'-nucleotidase: A9K65_007550, A9K65_018855; 5'-nucleotidase / UDP-sugar diphosphatase: A9K65_009865.
  Nicotinate D-ribonucleoside <=> Nicotinate. Nicotinate D-ribonucleoside + Orthophosphate <=> Nicotinate + alpha-D-Ribose 1-phosphate + H+ (R02295, EC 2.4.2.1). Catalysed by purine-nucleoside phosphorylase: A9K65_009345; purine-nucleoside phosphorylase: A9K65_022715.
  NAD+ <=> NADP+. ATP + NAD+ <=> ADP + NADP+ (R00104, EC 2.7.1.23). Catalysed by NAD+ kinase: A9K65_019230.
  NAD+ <=> NADP+. NADPH + NAD+ <=> NADP+ + NADH (R00112, EC 1.6.1.1). Catalysed by NAD(P) transhydrogenase: A9K65_024835.
  NAD+ <=> NADP+. NADPH + NAD+ + H+ <=> NADP+ + NADH + H+ (R13176, EC 7.1.1.1). Catalysed by proton-translocating NAD(P)+ transhydrogenase subunit alpha: A9K65_001665, A9K65_001670; proton-translocating NAD(P)+ transhydrogenase subunit beta: A9K65_001660.
  dGDP <=> dGTP. dGTP + Pyruvate <=> dGDP + Phosphoenolpyruvate (R01858, EC 2.7.1.40). Catalysed by pyruvate kinase: A9K65_006935.
  dGDP <=> dGMP. ATP + dGMP <=> ADP + dGDP (R02090, EC 2.7.4.8). Catalysed by guanylate kinase: A9K65_026100.
  dCDP <=> dCMP. ATP + dCMP <=> ADP + dCDP (R01665, EC 2.7.4.25). Catalysed by CMP/dCMP kinase: A9K65_001560.
  Links Enzyme N6-(lipoyl)lysine + 4-Methyl-2-oxopentanoate and [Dihydrolipoyllysine-residue (2-methylpropanoyl)transferase] S-(3-methylbutanoyl)dihydrolipoyllysine. 4-Methyl-2-oxopentanoate + Enzyme N6-(lipoyl)lysine <=> [Dihydrolipoyllysine-residue (2-methylpropanoyl)transferase] S-(3-methylbutanoyl)dihydrolipoyllysine + CO2 (R01702, EC 1.2.4.4). Catalysed by 2-oxoisovalerate dehydrogenase E1 component subunit alpha: A9K65_004555; 2-oxoisovalerate dehydrogenase E1 component subunit beta: A9K65_004560; 2-oxoisovalerate dehydrogenase E1 component: A9K65_001285.
  L-Alanine <=> Pyruvate. L-Alanine + NAD+ + H2O <=> Pyruvate + Ammonia + NADH + H+ (R00396, EC 1.4.1.1). Catalysed by alanine dehydrogenase: A9K65_019785.
  L-Alanine <=> D-Alanine (R00401, EC 5.1.1.1). Catalysed by alanine racemase: A9K65_006290, A9K65_030475.
  2,3-Dihydroxytoluene <=> 2-Hydroxy-6-keto-2,4-heptadienoate. 2,3-Dihydroxytoluene + Oxygen <=> 2-Hydroxy-6-keto-2,4-heptadienoate (R04089, EC 1.13.11.2). Catalysed by catechol 2,3-dioxygenase: A9K65_024065.
  Formylmethanofuran <=> Formate. Formylmethanofuran + H2O <=> Formate + Methanofuran (R08060, EC 1.2.7.12). Catalysed by formylmethanofuran dehydrogenase subunit A: A9K65_023590; formylmethanofuran dehydrogenase subunit B: A9K65_023595; formylmethanofuran dehydrogenase subunit C: A9K65_023580.
  Formate <=> CO2. Formate + NAD+ <=> H+ + CO2 + NADH (R00519, EC 1.17.1.9). Catalysed by formate dehydrogenase major subunit: A9K65_000670, A9K65_021290, A9K65_021400; formate dehydrogenase iron-sulfur subunit: A9K65_000665, A9K65_021405; formate dehydrogenase subunit delta: A9K65_000680; formate dehydrogenase subunit gamma: A9K65_000660, A9K65_021410; formate dehydrogenase beta subunit: A9K65_021295.
  5,10-Methenyltetrahydromethanopterin <=> 5,10-Methylenetetrahydromethanopterin. 5,10-Methylenetetrahydromethanopterin + NADP+ <=> 5,10-Methenyltetrahydromethanopterin + NADPH (R08059, EC 1.5.1.-). Catalysed by methylene-tetrahydromethanopterin dehydrogenase: A9K65_023610.
  4-Guanidinobutanamide <=> 4-Guanidinobutanoate. 4-Guanidinobutanamide + H2O <=> 4-Guanidinobutanoate + Ammonia (R03180, EC 3.5.1.4). Catalysed by amidase: A9K65_003125, A9K65_004655, A9K65_009180, A9K65_009985, A9K65_014695, A9K65_019250.
  L-Arginine <=> D-Arginine (R00567, EC 5.1.1.10). Catalysed by amino-acid racemase: A9K65_006080.
  D-Arginine <=> 5-Guanidino-2-oxopentanoate. D-Arginine + H2O + Oxygen <=> 5-Guanidino-2-oxopentanoate + Ammonia + Hydrogen peroxide (R02923, EC 1.4.3.3). Catalysed by D-amino-acid oxidase: A9K65_013795.
  D-Arginine <=> 5-Guanidino-2-oxopentanoate. D-Arginine + 2-Oxo acid <=> 5-Guanidino-2-oxopentanoate + D-Amino acid (R02924, EC 2.6.1.21). Catalysed by D-alanine transaminase: A9K65_019940.
  L-Arginine <=> 5-Guanidino-2-oxopentanoate. L-Arginine + Pyruvate <=> 5-Guanidino-2-oxopentanoate + L-Alanine (R08197, EC 2.6.1.84). Catalysed by arginine:pyruvate transaminase: A9K65_018015.
  Indole <=> L-Tryptophan. L-Serine + Indole <=> L-Tryptophan + H2O (R00674, EC 4.2.1.20). Catalysed by tryptophan synthase alpha chain: A9K65_002265; tryptophan synthase beta chain: A9K65_002260.
  Pyridoxal phosphate <=> Pyridoxamine phosphate. Pyridoxamine phosphate + H2O + Oxygen <=> Pyridoxal phosphate + Ammonia + Hydrogen peroxide (R00277, EC 1.4.3.5). Catalysed by pyridoxamine 5'-phosphate oxidase: A9K65_027755.
  Pyridoxamine phosphate <=> Pyridoxamine. ATP + Pyridoxamine <=> ADP + Pyridoxamine phosphate (R02493, EC 2.7.1.35). Catalysed by pyridoxine kinase: A9K65_005850.
  D-Gluconic acid <=> D-Glucono-1,5-lactone. D-Glucono-1,5-lactone + H2O <=> D-Gluconic acid (R01519, EC 3.1.1.17). Catalysed by gluconolactonase: A9K65_005040, A9K65_005515.
  D-Glucono-1,5-lactone <=> D-Glucose. D-Glucose + Ubiquinone <=> D-Glucono-1,5-lactone + Ubiquinol (R06620, EC 1.1.5.2). Catalysed by quinoprotein glucose dehydrogenase: A9K65_017275, A9K65_021925.
  D-Gluconic acid <=> 6-Phospho-D-gluconate. ATP + D-Gluconic acid <=> ADP + 6-Phospho-D-gluconate (R01737, EC 2.7.1.12). Catalysed by gluconokinase: A9K65_016605.
  2-Dehydro-3-deoxy-D-gluconate <=> (4S)-4,6-Dihydroxy-2,5-dioxohexanoate. 2-Dehydro-3-deoxy-D-gluconate + NAD+ <=> (4S)-4,6-Dihydroxy-2,5-dioxohexanoate + NADH + H+ (R01542, EC 1.1.1.127). Catalysed by 2-dehydro-3-deoxy-D-gluconate 5-dehydrogenase: A9K65_006150.
  O-Phospho-L-serine <=> L-Cysteine. O-Phospho-L-serine + Hydrogen sulfide <=> L-Cysteine + Orthophosphate (R07274, EC 2.5.1.47). Catalysed by cysteine synthase: A9K65_003825, A9K65_003980, A9K65_019750.
  N-Formyl-4-amino-5-aminomethyl-2-methylpyrimidine <=> 4-Amino-5-aminomethyl-2-methylpyrimidine. N-Formyl-4-amino-5-aminomethyl-2-methylpyrimidine + H2O <=> 4-Amino-5-aminomethyl-2-methylpyrimidine + Formate (R11313, EC 3.5.1.-). Catalysed by formylaminopyrimidine deformylase: A9K65_012475.
  Tryptamine <=> Indole-3-acetaldehyde. Tryptamine + H2O + Oxygen <=> Indole-3-acetaldehyde + Ammonia + Hydrogen peroxide (R02173, EC 1.4.3.4). Catalysed by monoamine oxidase: A9K65_004895, A9K65_007425.
  Thymine <=> Thymidine. Thymidine + Orthophosphate <=> Thymine + 2-Deoxy-D-ribose 1-phosphate (R01570, EC 2.4.2.4). Catalysed by thymidine phosphorylase: A9K65_009340.
  Thymidine <=> dTMP. ATP + Thymidine <=> ADP + dTMP (R01567, EC 2.7.1.21). Catalysed by thymidine kinase: A9K65_011145.
  dTTP <=> dTMP. dTTP + H2O <=> dTMP + Diphosphate (R11323, EC 3.6.1.9, 3.6.1.-). Catalysed by nucleoside triphosphate diphosphatase: A9K65_019955; nucleoside triphosphate pyrophosphatase: A9K65_004480, A9K65_012405.
  Thymidine <=> dTMP. dTMP + H2O <=> Thymidine + Orthophosphate (R01569, EC 3.1.3.5, 3.1.3.89). Catalysed by 5'-nucleotidase: A9K65_013765, A9K65_030790; 5'/3'-nucleotidase: A9K65_007550, A9K65_018855; 5'-nucleotidase: A9K65_026405; 5'-nucleotidase / UDP-sugar diphosphatase: A9K65_009865.
  7,8-Diaminononanoate <=> 8-Amino-7-(carboxyamino)nonanoate. 7,8-Diaminononanoate + CO2 <=> 8-Amino-7-(carboxyamino)nonanoate (R12933, EC 6.3.3.3). Catalysed by dethiobiotin synthetase: A9K65_030290.
  3-Hydroxypimeloyl-CoA <=> 3-Oxopimeloyl-CoA. 3-Hydroxypimeloyl-CoA + NAD+ <=> 3-Oxopimeloyl-CoA + NADH + H+ (R05305, EC 1.1.1.35). Catalysed by 3-hydroxyacyl-CoA dehydrogenase / enoyl-CoA hydratase / 3-hydroxybutyryl-CoA epimerase: A9K65_032190; 3-hydroxyacyl-CoA dehydrogenase: A9K65_005540.
  Biotin <=> Biotinyl-5'-AMP. ATP + Biotin <=> Diphosphate + Biotinyl-5'-AMP (R01074, EC 6.3.4.15). Catalysed by BirA family transcriptional regulator, biotin operon repressor / biotin---[acetyl-CoA-carboxylase] ligase: A9K65_017850.
  Biotinyl-5'-AMP <=> Holo-[carboxylase]. Biotinyl-5'-AMP + Apo-[carboxylase] <=> AMP + Holo-[carboxylase] (R05145, EC 6.3.4.15). Catalysed by BirA family transcriptional regulator, biotin operon repressor / biotin---[acetyl-CoA-carboxylase] ligase: A9K65_017850.
  (S)-Ureidoglycine <=> (S)-Ureidoglycolate. (S)-Ureidoglycine + H2O <=> (S)-Ureidoglycolate + Ammonia (R05554, EC 3.5.3.26). Catalysed by (S)-ureidoglycine aminohydrolase: A9K65_001875.
